Mada106 (Talon-Jost/SynCom): 3,8-divinyl-chlorophyllide a biosynthesis I (aerobic, light-dependent)
Organism: an organism or community that the file does not name
5 reactions and 3 genes.

reaction | equation | compartment | EC | gene rule | PMID
Uroporphyrinogen-III carboxy-lyase | 4 H+ + UroporphyrinogenIII => 4 CO2 + CoproporphyrinogenIII | cytosol | 4.1.1.37 | gnl_DSMZ_unitig_0_quiver_consensus_1416319_1417341 | -
Coproporphyrinogen:oxygen oxidoreductase(decarboxylating) | 2 H+ + O2 + CoproporphyrinogenIII => 2 H2O + 2 CO2 + ProtoporphyrinogenIX | cytosol | 1.3.3.3 | - | -
coproporphyrinogen oxidase | 2 H+ + 2 O2 + CoproporphyrinogenIII => 2 CO2 + 2 H2O2 + ProtoporphyrinogenIX | cytosol | 1.3.3.3 | - | -
Magnesium-protoporphyrin IX chelatase | H2O + ATP + Mg + Protoporphyrin <=> Phosphate + 3 H+ + ADP + Mg-protoporphyrin IX | cytosol | 6.6.1.1 | gnl_DSMZ_unitig_0_quiver_consensus_1060938_1059976 and gnl_DSMZ_unitig_0_quiver_consensus_1071564_1075232 | -
Uroporphyrinogen I carboxy-lyase | 4 H+ + UroporphyrinogenI => 4 CO2 + CoproporphyrinogenI | cytosol | 4.1.1.37 | gnl_DSMZ_unitig_0_quiver_consensus_1416319_1417341 | -

Genes: gnl_DSMZ_unitig_0_quiver_consensus_1416319_1417341, gnl_DSMZ_unitig_0_quiver_consensus_1060938_1059976, gnl_DSMZ_unitig_0_quiver_consensus_1071564_1075232